# Butanoate metabolism - Aggregatibacter actinomycetemcomitans NUM4039
KEGG pathway aacn00650
Organism: Aggregatibacter actinomycetemcomitans NUM4039 (Prokaryotes > Bacteria > other Gammaproteobacteria > Aggregatibacter)
Genes are placed on KEGG's reference pathway by orthology. The organism may not use every step.
Class: Metabolism > Carbohydrate metabolism

[Reactions]
  Acetyl-CoA <=> Acetoacetyl-CoA. 2 Acetyl-CoA <=> CoA + Acetoacetyl-CoA (R00238, EC 2.3.1.9). Catalysed by acetyl-CoA C-acetyltransferase: atoB (AANUM_0143).
  Acetoacetyl-CoA <=> Acetoacetate. Acetoacetyl-CoA + Acetate <=> Acetoacetate + Acetyl-CoA (R01359, EC 2.8.3.8). Catalysed by acetate CoA/acetoacetate CoA-transferase alpha subunit: AANUM_0140; acetate CoA/acetoacetate CoA-transferase beta subunit: AANUM_0141.
  Succinate <=> Fumarate. Quinone + Succinate <=> Hydroquinone + Fumarate (R02164, EC 1.3.5.1). Catalysed by succinate dehydrogenase flavoprotein subunit: AANUM_0977; succinate dehydrogenase iron-sulfur subunit: AANUM_0978; succinate dehydrogenase subunit C: AANUM_0979; succinate dehydrogenase subunit D: AANUM_0980.
  Pyruvate => Acetyl-CoA. Acetyl-CoA + Formate <=> CoA + Pyruvate (R00212, EC 2.3.1.54). Catalysed by formate C-acetyltransferase: pflB-L20 (AANUM_2344).
  Butanal => Butanoyl-CoA. Butanal + CoA + NAD+ <=> Butanoyl-CoA + NADH + H+ (R01172, EC 1.2.1.10). Catalysed by acetaldehyde dehydrogenase / alcohol dehydrogenase: AANUM_1370.
  Butanoyl-CoA <=> Butanoic acid. Butanoyl-CoA + Acetate <=> Butanoic acid + Acetyl-CoA (R01179, EC 2.8.3.8). Catalysed by acetate CoA/acetoacetate CoA-transferase alpha subunit: AANUM_0140; acetate CoA/acetoacetate CoA-transferase beta subunit: AANUM_0141.
  Glutaconyl-1-CoA => Crotonoyl-CoA. Glutaconyl-1-CoA <=> Crotonoyl-CoA + CO2 (R03028, EC 1.3.8.6, 7.2.4.5). Catalysed by carboxybiotin decarboxylase: AANUM_1711.
